# Metabolic pathways - Cupriavidus sp. Agwp_2 (part 4 of 9)
KEGG pathway cupa01100
Organism: Cupriavidus sp. Agwp_2 (Prokaryotes > Bacteria > Betaproteobacteria > Cupriavidus)
Genes are placed on KEGG's reference pathway by orthology. The organism may not use every step.

## UDP-GalNAcA biosynthesis, UDP-GlcNAc => UDP-GalNAcA (module M01036, complete in this genome)
Step 4: UDP-N-acetyl-D-galactosamine <=> UDP-N-acetyl-D-galactosaminuronic acid. UDP-N-acetyl-D-galactosamine + 2 NAD+ + H2O <=> UDP-N-acetyl-D-galactosaminuronic acid + 2 NADH + 2 H+ (R06894, EC 1.1.1.-). Catalysed by UDP-N-acetyl-D-glucosamine/UDP-N-acetyl-D-galactosamine dehydrogenase: tviB.

## UDP-MurNAc biosynthesis, anhMurNAc => UDP-MurNAc (module M00996, complete in this genome)
Step 1: 1,6-Anhydro-N-acetyl-beta-muramate <=> N-Acetylmuramic acid 6-phosphate. ATP + 1,6-Anhydro-N-acetyl-beta-muramate + H2O <=> ADP + N-Acetylmuramic acid 6-phosphate (R12755, EC 2.7.1.170). Catalysed by anhydro-N-acetylmuramic acid kinase: LPA45_02300.
Step 2: N-Acetylmuramic acid 6-phosphate <=> N-Acetylmuramate. N-Acetylmuramic acid 6-phosphate + H2O <=> N-Acetylmuramate + Orthophosphate (R11785, EC 3.1.3.105). Catalysed by N-acetyl-D-muramate 6-phosphate phosphatase: gph (LPA45_03840).
Step 3: N-Acetylmuramate <=> N-Acetylmuramic acid alpha-1-phosphate. N-Acetylmuramate + ATP <=> N-Acetylmuramic acid alpha-1-phosphate + ADP (R11024, EC 2.7.1.221). Catalysed by N-acetylmuramate 1-kinase: LPA45_02410.
Step 4: N-Acetylmuramic acid alpha-1-phosphate <=> UDP-N-acetylmuramate. N-Acetylmuramic acid alpha-1-phosphate + UTP <=> UDP-N-acetylmuramate + Diphosphate (R11025, EC 2.7.7.99). Catalysed by N-acetyl-alpha-D-muramate 1-phosphate uridylyltransferase: LPA45_02395.

## Serine biosynthesis, glycerate-3P => serine (module M00020, complete in this genome)
Step 1: 3-Phospho-D-glycerate <=> 3-Phosphonooxypyruvate. 3-Phospho-D-glycerate + NAD+ <=> 3-Phosphonooxypyruvate + NADH + H+ (R01513, EC 1.1.1.95). Catalysed by D-3-phosphoglycerate dehydrogenase / 2-oxoglutarate reductase: LPA45_17625, serA (LPA45_23145).
Step 2: 3-Phosphonooxypyruvate <=> O-Phospho-L-serine. O-Phospho-L-serine + 2-Oxoglutarate <=> 3-Phosphonooxypyruvate + L-Glutamate (R04173, EC 2.6.1.52). Catalysed by phosphoserine aminotransferase: serC (LPA45_03865).
Step 3: O-Phospho-L-serine <=> L-Serine. O-Phospho-L-serine + H2O <=> L-Serine + Orthophosphate (R00582, EC 3.1.3.3). Catalysed by phosphoserine phosphatase: serB (LPA45_06545).

## Phenylalanine biosynthesis, chorismate => phenylpyruvate => phenylalanine (module M00024, complete in this genome)
Step 1: Chorismate <=> Prephenate (R01715, EC 5.4.99.5). Catalysed by chorismate mutase / prephenate dehydratase: pheA (LPA45_03870).
Step 2: Prephenate <=> Phenylpyruvate. Prephenate <=> Phenylpyruvate + H2O + CO2 (R01373, EC 4.2.1.51). Catalysed by chorismate mutase / prephenate dehydratase: pheA.
Step 3: Phenylpyruvate <=> L-Phenylalanine. L-Phenylalanine + 2-Oxoglutarate <=> Phenylpyruvate + L-Glutamate (R00694, EC 2.6.1.1, 2.6.1.57, 2.6.1.9). Catalysed by aspartate aminotransferase: LPA45_07320; histidinol-phosphate aminotransferase: hisC; aromatic-amino-acid transaminase: LPA45_05280, LPA45_21655.

## Proline biosynthesis, glutamate => proline (module M00015, complete in this genome)
Step 1: L-Glutamate <=> L-Glutamyl 5-phosphate. ATP + L-Glutamate <=> ADP + L-Glutamyl 5-phosphate (R00239, EC 2.7.2.11). Catalysed by glutamate 5-kinase: proB (LPA45_15160).
Step 2: L-Glutamyl 5-phosphate <=> L-Glutamate 5-semialdehyde. L-Glutamate 5-semialdehyde + Orthophosphate + NADP+ <=> L-Glutamyl 5-phosphate + NADPH + H+ (R03313, EC 1.2.1.41). Catalysed by glutamate-5-semialdehyde dehydrogenase: LPA45_14560.
Step 3: L-Glutamate 5-semialdehyde <=> (S)-1-Pyrroline-5-carboxylate. L-Glutamate 5-semialdehyde <=> (S)-1-Pyrroline-5-carboxylate + H2O (R03314). Non-enzymatic.
Step 4: (S)-1-Pyrroline-5-carboxylate <=> L-Proline. L-Proline + NADP+ <=> (S)-1-Pyrroline-5-carboxylate + NADPH + H+ (R01251, EC 1.5.1.2). Catalysed by pyrroline-5-carboxylate reductase: proC (LPA45_14410).

## UDP-Glc biosynthesis, Glc => UDP-Glc (module M00549, complete in this genome)
Step 1: alpha-D-Glucose <=> alpha-D-Glucose 6-phosphate. ATP + alpha-D-Glucose <=> ADP + alpha-D-Glucose 6-phosphate (R01786, EC 2.7.1.2). Catalysed by glucokinase: glk (LPA45_26270).
Step 2: alpha-D-Glucose 6-phosphate <=> D-Glucose 1-phosphate. D-Glucose 1-phosphate <=> alpha-D-Glucose 6-phosphate (R00959, EC 5.4.2.2). Catalysed by phosphomannomutase / phosphoglucomutase: LPA45_13305.
Step 3: D-Glucose 1-phosphate <=> UDP-glucose. UTP + D-Glucose 1-phosphate <=> Diphosphate + UDP-glucose (R00289, EC 2.7.7.9). Catalysed by UTP--glucose-1-phosphate uridylyltransferase: galU (LPA45_12680).

## Phosphatidylethanolamine (PE) biosynthesis, PA => PS => PE (module M00093, complete in this genome)
Step 1: Phosphatidate <=> CDP-diacylglycerol. CTP + Phosphatidate <=> Diphosphate + CDP-diacylglycerol (R01799, EC 2.7.7.41). Catalysed by phosphatidate cytidylyltransferase: LPA45_09035, LPA45_09255.
Step 2: CDP-diacylglycerol <=> Phosphatidylserine. CDP-diacylglycerol + L-Serine <=> CMP + Phosphatidylserine (R01800, EC 2.7.8.8). Catalysed by CDP-diacylglycerol---serine O-phosphatidyltransferase: pssA (LPA45_04705), LPA45_21440.
Step 3: Phosphatidylserine <=> Phosphatidylethanolamine. Phosphatidylserine <=> Phosphatidylethanolamine + CO2 (R02055, EC 4.1.1.65). Catalysed by phosphatidylserine decarboxylase: LPA45_04700.

## Glutathione biosynthesis, glutamate => glutathione (module M00118, complete in this genome)
Step 1: L-Glutamate <=> gamma-L-Glutamyl-L-cysteine. ATP + L-Glutamate + L-Cysteine <=> ADP + Orthophosphate + gamma-L-Glutamyl-L-cysteine (R00894, EC 6.3.2.2). Catalysed by glutamate---cysteine ligase: gshA (LPA45_01395); glutamate---cysteine ligase / carboxylate-amine ligase: LPA45_17195.
Step 2: gamma-L-Glutamyl-L-cysteine <=> Glutathione. ATP + gamma-L-Glutamyl-L-cysteine + Glycine <=> ADP + Orthophosphate + Glutathione (R00497, EC 6.3.2.3). Catalysed by glutathione synthase: gshB (LPA45_01400).

## Phosphate acetyltransferase-acetate kinase pathway, acetyl-CoA => acetate (module M00579, complete in this genome)
Step 1: Acetyl-CoA <=> Acetyl phosphate. Acetyl-CoA + Orthophosphate <=> CoA + Acetyl phosphate (R00230, EC 2.3.1.8). Catalysed by phosphate acetyltransferase: LPA45_09525, pta (LPA45_29460), LPA45_31565.
Step 2: Acetyl phosphate <=> Acetate. ATP + Acetate <=> ADP + Acetyl phosphate (R00315, EC 2.7.2.1). Catalysed by acetate kinase: LPA45_09520, LPA45_31570.

## Proline degradation, proline => glutamate (module M00970, complete in this genome)
Step 1: L-Proline <=> (S)-1-Pyrroline-5-carboxylate. L-Proline + Quinone <=> (S)-1-Pyrroline-5-carboxylate + Hydroquinone (R01253, EC 1.5.5.2). Catalysed by RHH-type transcriptional regulator, proline utilization regulon repressor / proline dehydrogenase / delta 1-pyrroline-5-carboxylate dehydrogenase: putA (LPA45_17215).
Step 2: (S)-1-Pyrroline-5-carboxylate <=> L-Glutamate 5-semialdehyde. L-Glutamate 5-semialdehyde <=> (S)-1-Pyrroline-5-carboxylate + H2O (R03314). Non-enzymatic.
Step 3: L-Glutamate 5-semialdehyde <=> L-Glutamate. L-Glutamate 5-semialdehyde + NADP+ + H2O <=> L-Glutamate + NADPH + H+ (R13148, EC 1.2.1.88). Catalysed by RHH-type transcriptional regulator, proline utilization regulon repressor / proline dehydrogenase / delta 1-pyrroline-5-carboxylate dehydrogenase: putA.

## Pentose phosphate pathway (Pentose phosphate cycle) (module M00004, partly present)
Step 1: beta-D-Glucose 6-phosphate <=> D-Glucono-1,5-lactone 6-phosphate. Reaction R02736 (zwf), as in step 1 of module M00008. Alternatively: beta-D-Glucose 6-phosphate + NAD+ <=> D-Glucono-1,5-lactone 6-phosphate + NADH + H+ (R10907, EC 1.1.1.363). Catalysed by glucose-6-phosphate 1-dehydrogenase: zwf.
Step 2: D-Glucono-1,5-lactone 6-phosphate <=> 6-Phospho-D-gluconate. Reaction R02035 (pgl), as in step 2 of module M00008.
Step 3: 6-Phospho-D-gluconate <=> D-Ribulose 5-phosphate. Reaction R01528 or R10221. No gene is listed for this step.
Step 4: D-Ribulose 5-phosphate <=> D-Xylulose 5-phosphate. Reaction R01529 (rpe), as in step 13 of module M00165.
Step 5: From the product of step 3: D-Ribulose 5-phosphate <=> D-Ribose 5-phosphate. Reaction R01056 (rpiA), as in step 12 of module M00165.
Step 6: D-Ribose 5-phosphate + D-Xylulose 5-phosphate <=> Sedoheptulose 7-phosphate + D-Glyceraldehyde 3-phosphate. Reaction R01641 (tkt, LPA45_22710, LPA45_22715), as in step 11 of module M00165.
Step 7: Sedoheptulose 7-phosphate + D-Glyceraldehyde 3-phosphate <=> D-Erythrose 4-phosphate + D-Fructose 6-phosphate. Reaction R08575 (tal), as in step 9 of module M00165.
Step 8: D-Erythrose 4-phosphate + D-Xylulose 5-phosphate <=> D-Fructose 6-phosphate + D-Glyceraldehyde 3-phosphate. Reaction R01067 (tkt, LPA45_22710, LPA45_22715), as in step 7 of module M00165.
Step 9: D-Fructose 6-phosphate <=> alpha-D-Glucose 6-phosphate. alpha-D-Glucose 6-phosphate <=> D-Fructose 6-phosphate (R13199, EC 5.3.1.9). Catalysed by glucose-6-phosphate isomerase: pgi (LPA45_06735), pgi (LPA45_18450).
Step 10: alpha-D-Glucose 6-phosphate <=> beta-D-Glucose 6-phosphate (R02739, EC 5.3.1.9). Catalysed by glucose-6-phosphate isomerase: pgi.

## Heme biosynthesis, plants and bacteria, glutamate => heme (module M00121, partly present)
Step 1: L-Glutamate <=> L-Glutamyl-tRNA(Glu). tRNA(Glu) + L-Glutamate + ATP <=> L-Glutamyl-tRNA(Glu) + Diphosphate + AMP (R05578, EC 6.1.1.17). Catalysed by glutamyl-tRNA synthetase: gltX (LPA45_11050).
Step 2: L-Glutamyl-tRNA(Glu) <=> (S)-4-Amino-5-oxopentanoate. L-Glutamyl-tRNA(Glu) + NADPH + H+ <=> (S)-4-Amino-5-oxopentanoate + tRNA(Glu) + NADP+ (R04109, EC 1.2.1.70). Catalysed by glutamyl-tRNA reductase: hemA (LPA45_15750).
Step 3: (S)-4-Amino-5-oxopentanoate <=> 5-Aminolevulinate. 5-Aminolevulinate <=> (S)-4-Amino-5-oxopentanoate (R02272, EC 5.4.3.8). Catalysed by glutamate-1-semialdehyde 2,1-aminomutase: hemL (LPA45_03575).
Step 4: 5-Aminolevulinate <=> Porphobilinogen. 2 5-Aminolevulinate <=> Porphobilinogen + 2 H2O (R00036, EC 4.2.1.24). Catalysed by porphobilinogen synthase: hemB (LPA45_16300).
Step 5: Porphobilinogen <=> Hydroxymethylbilane. 4 Porphobilinogen + H2O <=> Hydroxymethylbilane + 4 Ammonia (R00084, EC 2.5.1.61). Catalysed by hydroxymethylbilane synthase: hemC (LPA45_13505).
Step 6: Hydroxymethylbilane <=> Uroporphyrinogen III. Reaction R03165. No gene is listed for this step.
Step 7: Uroporphyrinogen III <=> Coproporphyrinogen III. Uroporphyrinogen III <=> Coproporphyrinogen III + 4 CO2 (R03197, EC 4.1.1.37). Catalysed by uroporphyrinogen decarboxylase: hemE (LPA45_17225).
Step 8: Coproporphyrinogen III <=> Protoporphyrinogen IX. Coproporphyrinogen III + Oxygen <=> Protoporphyrinogen IX + 2 CO2 + 2 H2O (R03220, EC 1.3.3.3). Catalysed by coproporphyrinogen III oxidase: hemF (LPA45_04135). Alternatively: Coproporphyrinogen III + 2 S-Adenosyl-L-methionine <=> Protoporphyrinogen IX + 2 CO2 + 2 L-Methionine + 2 5'-Deoxyadenosine (R06895, EC 1.3.98.3). Catalysed by oxygen-independent coproporphyrinogen III oxidase: hemN (LPA45_17125).
Step 9: Protoporphyrinogen IX <=> Protoporphyrin. Protoporphyrinogen IX + 3 Acceptor <=> Protoporphyrin + 3 Reduced acceptor (R12605, EC 1.3.99.-). Catalysed by protoporphyrinogen IX oxidase: LPA45_14555.
Step 10: Protoporphyrin <=> Heme. Protoporphyrin + Fe2+ <=> Heme + 2 H+ (R00310, EC 4.98.1.1). Catalysed by protoporphyrin/coproporphyrin ferrochelatase: hemH (LPA45_05195).

## Reductive citrate cycle (Arnon-Buchanan cycle) (module M00173, partly present)
Step 1: Acetyl-CoA <=> Pyruvate. Reaction R01196 or R10866. No gene is listed for this step.
Step 2: Pyruvate <=> Phosphoenolpyruvate. ATP + Pyruvate + H2O <=> AMP + Phosphoenolpyruvate + Orthophosphate (R00199, EC 2.7.9.2). Catalysed by pyruvate, water dikinase: ppsA (LPA45_08975).
Step 3: Phosphoenolpyruvate <=> Oxaloacetate. Orthophosphate + Oxaloacetate <=> H2O + Phosphoenolpyruvate + CO2 (R00345, EC 4.1.1.31). Catalysed by phosphoenolpyruvate carboxylase: ppc (LPA45_13510).
- Alternative to steps 2-3: Pyruvate <=> Oxaloacetate. ATP + Pyruvate + HCO3- <=> ADP + Orthophosphate + Oxaloacetate (R00344, EC 6.4.1.1). Catalysed by pyruvate carboxylase: LPA45_05735.
Step 4: Oxaloacetate <=> (S)-Malate. Reaction R00342 (LPA45_12145), as in step 10 of module M00009.
Step 5: (S)-Malate <=> Fumarate. Reaction R01082 (LPA45_11630, fumC), as in step 9 of module M00009.
Step 6: Fumarate <=> Succinate. Reaction R02164 (sdhA, LPA45_08025, LPA45_12120, sdhC, sdhD), as in step 8 of module M00009.
Step 7: Succinate <=> Succinyl-CoA. Reaction R00405 (sucD, sucC), as in step 7 of module M00009.
Step 8: Succinyl-CoA <=> 2-Oxoglutarate. Reaction R01197. No gene is listed for this step.
Step 9: 2-Oxoglutarate <=> Isocitrate. Reaction R00267 (icd, LPA45_29085), as in step 3 of module M00009.
Step 10: Isocitrate <=> cis-Aconitate. Reaction R01900 (acnB, acnA), as in step 2 of module M00009.
Step 11: cis-Aconitate <=> Citrate. Reaction R01325 (acnB, acnA), as in step 2 of module M00009.
Step 12: Citrate <=> (3S)-Citryl-CoA. Reaction R01322. No gene is listed for this step.
Step 13: (3S)-Citryl-CoA <=> Oxaloacetate + Acetyl-CoA. Reaction R00354. No gene is listed for this step.

## Photorespiration (module M00532, partly present)
Step 1: D-Ribulose 1,5-bisphosphate <=> 2-Phosphoglycolate + 3-Phospho-D-glycerate. D-Ribulose 1,5-bisphosphate + Oxygen <=> 3-Phospho-D-glycerate + 2-Phosphoglycolate (R03140, EC 4.1.1.39). Catalysed by ribulose-bisphosphate carboxylase large chain: LPA45_18705; ribulose-bisphosphate carboxylase small chain: LPA45_18710.
Step 2: 2-Phosphoglycolate <=> Glycolate. 2-Phosphoglycolate + H2O <=> Glycolate + Orthophosphate (R01334, EC 3.1.3.18). Catalysed by phosphoglycolate phosphatase: LPA45_11870, gph (LPA45_15515), gph (LPA45_18745).
Step 3: Glycolate + Oxygen <=> Glyoxylate + Hydrogen peroxide (R00475, EC 1.1.3.15). Catalysed by glycolate dehydrogenase FAD-linked subunit: LPA45_14350; glycolate dehydrogenase FAD-binding subunit: glcE (LPA45_14360); glycolate dehydrogenase iron-sulfur subunit: glcF (LPA45_14365).
Step 4: Hydrogen peroxide => Oxygen. 2 Hydrogen peroxide <=> Oxygen + 2 H2O (R00009, EC 1.11.1.6). Catalysed by catalase: LPA45_14430, LPA45_24490.
Step 5: From the product of step 3: Glyoxylate + L-Glutamate <=> 2-Oxoglutarate + Glycine. Glycine + 2-Oxoglutarate <=> Glyoxylate + L-Glutamate (R00372, EC 2.6.1.44, 2.6.1.-). Catalysed by alanine-glyoxylate transaminase / serine-glyoxylate transaminase / serine-pyruvate transaminase: LPA45_09725; 2-aminoadipate transaminase: LPA45_12250.
- Alternative to step 5: Glyoxylate <=> Glycine. L-Alanine + Glyoxylate <=> Pyruvate + Glycine (R00369, EC 2.6.1.44, 2.6.1.-). Catalysed by alanine-glyoxylate transaminase / serine-glyoxylate transaminase / serine-pyruvate transaminase: LPA45_09725; 2-aminoadipate transaminase: LPA45_12250.
Step 6: Glycine <=> L-Serine. 5,10-Methylenetetrahydrofolate + Glycine + H2O <=> Tetrahydrofolate + L-Serine (R00945, EC 2.1.2.1). Catalysed by glycine hydroxymethyltransferase: LPA45_13055.
Step 7: L-Serine + Glyoxylate <=> Hydroxypyruvate + Glycine (R00588, EC 2.6.1.45). Catalysed by alanine-glyoxylate transaminase / serine-glyoxylate transaminase / serine-pyruvate transaminase: LPA45_09725.
Step 8: Hydroxypyruvate <=> D-Glycerate. D-Glycerate + NAD+ <=> Hydroxypyruvate + NADH + H+ (R01388, EC 1.1.1.81). Catalysed by glyoxylate/hydroxypyruvate/2-ketogluconate reductase: LPA45_11910. Alternatively: D-Glycerate + NADP+ <=> Hydroxypyruvate + NADPH + H+ (R01392, EC 1.1.1.79, 1.1.1.81). Catalysed by glyoxylate/hydroxypyruvate/2-ketogluconate reductase: LPA45_11910.
Step 9: D-Glycerate <=> 3-Phospho-D-glycerate. Reaction R01514. No gene is listed for this step.
Step 10: From the product of step 7: Glycine <=> Ammonia. Reaction R01221 (gcvP, lpdA, LPA45_21570, gcvT, gcvH), as in step 4 of module M00621.

## KDO2-lipid A biosynthesis, Raetz pathway, LpxL-LpxM type (module M00060, partly present)
Step 1: UDP-N-acetyl-alpha-D-glucosamine <=> UDP-3-O-(3-hydroxytetradecanoyl)-N-acetylglucosamine. (3R)-3-Hydroxytetradecanoyl-[acyl-carrier protein] + UDP-N-acetyl-alpha-D-glucosamine <=> Acyl-carrier protein + UDP-3-O-(3-hydroxytetradecanoyl)-N-acetylglucosamine (R04567, EC 2.3.1.129). Catalysed by UDP-N-acetylglucosamine acyltransferase: lpxA (LPA45_09000).
Step 2: UDP-3-O-(3-hydroxytetradecanoyl)-N-acetylglucosamine <=> UDP-3-O-(3-hydroxytetradecanoyl)-D-glucosamine. UDP-3-O-(3-hydroxytetradecanoyl)-N-acetylglucosamine + H2O <=> UDP-3-O-(3-hydroxytetradecanoyl)-D-glucosamine + Acetate (R04587, EC 3.5.1.108). Catalysed by UDP-3-O-[3-hydroxymyristoyl] N-acetylglucosamine deacetylase: lpxC (LPA45_15255).
Step 3: UDP-3-O-(3-hydroxytetradecanoyl)-D-glucosamine <=> UDP-2,3-bis(3-hydroxytetradecanoyl)glucosamine. UDP-3-O-(3-hydroxytetradecanoyl)-D-glucosamine + (3R)-3-Hydroxytetradecanoyl-[acyl-carrier protein] <=> UDP-2,3-bis(3-hydroxytetradecanoyl)glucosamine + Acyl-carrier protein (R04550, EC 2.3.1.191). Catalysed by UDP-3-O-[3-hydroxymyristoyl] glucosamine N-acyltransferase: lpxD (LPA45_09010).
Step 4: UDP-2,3-bis(3-hydroxytetradecanoyl)glucosamine <=> Lipid X. UDP-2,3-bis(3-hydroxytetradecanoyl)glucosamine + H2O <=> UMP + Lipid X (R04549, EC 3.6.1.54). Catalysed by UDP-2,3-diacylglucosamine hydrolase: LPA45_05605.
Step 5: UDP-2,3-bis(3-hydroxytetradecanoyl)glucosamine + Lipid X <=> Lipid A disaccharide. UDP-2,3-bis(3-hydroxytetradecanoyl)glucosamine + Lipid X <=> UDP + Lipid A disaccharide (R04606, EC 2.4.1.182). Catalysed by lipid-A-disaccharide synthase: lpxB (LPA45_08995).
Step 6: Lipid A disaccharide <=> 2,3,2'3'-Tetrakis(3-hydroxytetradecanoyl)-D-glucosaminyl-1,6-beta-D-glucosamine 1,4'-bisphosphate. ATP + Lipid A disaccharide <=> ADP + 2,3,2'3'-Tetrakis(3-hydroxytetradecanoyl)-D-glucosaminyl-1,6-beta-D-glucosamine 1,4'-bisphosphate (R04657, EC 2.7.1.130). Catalysed by tetraacyldisaccharide 4'-kinase: lpxK (LPA45_02945).
Step 7: 2,3,2'3'-Tetrakis(3-hydroxytetradecanoyl)-D-glucosaminyl-1,6-beta-D-glucosamine 1,4'-bisphosphate <=> 3-Deoxy-D-manno-octulosonyl-lipid IV(A). 2,3,2'3'-Tetrakis(3-hydroxytetradecanoyl)-D-glucosaminyl-1,6-beta-D-glucosamine 1,4'-bisphosphate + CMP-3-deoxy-D-manno-octulosonate <=> 3-Deoxy-D-manno-octulosonyl-lipid IV(A) + CMP (R04658, EC 2.4.99.12). Catalysed by 3-deoxy-D-manno-octulosonic-acid transferase: waaA (LPA45_13295).
Step 8: 3-Deoxy-D-manno-octulosonyl-lipid IV(A) <=> KDO2-lipid IVA. 3-Deoxy-D-manno-octulosonyl-lipid IV(A) + CMP-3-deoxy-D-manno-octulosonate <=> KDO2-lipid IVA + CMP (R05074, EC 2.4.99.13). Catalysed by 3-deoxy-D-manno-octulosonic-acid transferase: waaA.
Step 9: KDO2-lipid IVA <=> Lauroyl-KDO2-lipid IV(A). Dodecanoyl-[acyl-carrier protein] + KDO2-lipid IVA <=> Lauroyl-KDO2-lipid IV(A) + Acyl-carrier protein (R05146, EC 2.3.1.241). Catalysed by Kdo2-lipid IVA lauroyltransferase/acyltransferase: LPA45_00925, LPA45_00930.
Step 10: Lauroyl-KDO2-lipid IV(A) <=> KDO2-lipid A. Reaction R05075. No gene is listed for this step.

## Methionine biosynthesis, aspartate => homoserine => methionine (module M00017, partly present)
Step 1: L-Aspartate <=> 4-Phospho-L-aspartate. Reaction R00480 (LPA45_05645), as in step 1 of module M00016.
Step 2: 4-Phospho-L-aspartate <=> L-Aspartate 4-semialdehyde. Reaction R02291 (asd), as in step 2 of module M00016.
Step 3: L-Aspartate 4-semialdehyde <=> L-Homoserine. Reaction R01773 (LPA45_10370), as in step 3 of module M00018. Alternatively: Reaction R01775 (LPA45_10370), as in step 3 of module M00018.
Step 4: L-Homoserine <=> O-Succinyl-L-homoserine. Succinyl-CoA + L-Homoserine <=> CoA + O-Succinyl-L-homoserine (R01777, EC 2.3.1.46). Catalysed by homoserine O-acetyltransferase/O-succinyltransferase: LPA45_00845.
Step 5: O-Succinyl-L-homoserine <=> L-Cystathionine. Reaction R03260. No gene is listed for this step.
Step 6: From the product of step 3: L-Homoserine <=> O-Phospho-L-homoserine. Reaction R01771 (LPA45_12640), as in step 4 of module M00018.
Step 7: O-Phospho-L-homoserine <=> L-Cystathionine. Reaction R13363. No gene is listed for this step.
Step 8: L-Cystathionine <=> L-Homocysteine. L-Cystathionine + H2O <=> L-Homocysteine + Ammonia + Pyruvate (R01286, EC 4.4.1.13). Catalysed by cysteine-S-conjugate beta-lyase: LPA45_06520, metC (LPA45_31115).
Step 9: L-Homocysteine <=> L-Methionine. 5-Methyltetrahydrofolate + L-Homocysteine <=> Tetrahydrofolate + L-Methionine (R00946, EC 2.1.1.13). Catalysed by 5-methyltetrahydrofolate--homocysteine methyltransferase: LPA45_00545, metH (LPA45_00550). Alternatively: 5-Methyltetrahydropteroyltri-L-glutamate + L-Homocysteine <=> Tetrahydropteroyltri-L-glutamate + L-Methionine (R04405, EC 2.1.1.14). Catalysed by 5-methyltetrahydropteroyltriglutamate--homocysteine methyltransferase: metE (LPA45_18075).

## Pimeloyl-ACP biosynthesis, BioC-BioH pathway, malonyl-ACP => pimeloyl-ACP (module M00572, partly present)
Step 1: Malonyl-[acyl-carrier protein] <=> Malonyl-[acp] methyl ester. S-Adenosyl-L-methionine + Malonyl-[acyl-carrier protein] <=> S-Adenosyl-L-homocysteine + Malonyl-[acp] methyl ester (R09543, EC 2.1.1.197). Catalysed by malonyl-CoA O-methyltransferase: LPA45_01495.
Step 2: Malonyl-[acp] methyl ester <=> 3-Ketoglutaryl-[acp] methyl ester. Malonyl-[acp] methyl ester + Malonyl-[acyl-carrier protein] <=> 3-Ketoglutaryl-[acp] methyl ester + CO2 + Acyl-carrier protein (R10115, EC 2.3.1.179, 2.3.1.41). Catalysed by 3-oxoacyl-[acyl-carrier-protein] synthase I: LPA45_30210; 3-oxoacyl-[acyl-carrier-protein] synthase II: fabF.
Step 3: 3-Ketoglutaryl-[acp] methyl ester <=> 3-Hydroxyglutaryl-[acp] methyl ester. 3-Ketoglutaryl-[acp] methyl ester + NADPH + H+ <=> 3-Hydroxyglutaryl-[acp] methyl ester + NADP+ (R10116, EC 1.1.1.100). Catalysed by 3-oxoacyl-[acyl-carrier protein] reductase: LPA45_03620, LPA45_04230, LPA45_05745, fabG, LPA45_18970, LPA45_19025, LPA45_21745, LPA45_25760.
Step 4: 3-Hydroxyglutaryl-[acp] methyl ester <=> Enoylglutaryl-[acp] methyl ester. 3-Hydroxyglutaryl-[acp] methyl ester <=> Enoylglutaryl-[acp] methyl ester + H2O (R10117, EC 4.2.1.59). Catalysed by 3-hydroxyacyl-[acyl-carrier-protein] dehydratase: fabZ.
Step 5: Enoylglutaryl-[acp] methyl ester <=> Glutaryl-[acp] methyl ester. Enoylglutaryl-[acp] methyl ester + NADPH + H+ <=> Glutaryl-[acp] methyl ester + NADP+ (R10118, EC 1.3.1.10). Catalysed by enoyl-[acyl-carrier protein] reductase I: fabI.
Step 6: Glutaryl-[acp] methyl ester <=> 3-Ketopimeloyl-[acp] methyl ester. Glutaryl-[acp] methyl ester + Malonyl-[acyl-carrier protein] <=> 3-Ketopimeloyl-[acp] methyl ester + CO2 + Acyl-carrier protein (R10119, EC 2.3.1.179, 2.3.1.41). Catalysed by 3-oxoacyl-[acyl-carrier-protein] synthase I: LPA45_30210; 3-oxoacyl-[acyl-carrier-protein] synthase II: fabF.
Step 7: 3-Ketopimeloyl-[acp] methyl ester <=> 3-Hydroxypimeloyl-[acp] methyl ester. 3-Ketopimeloyl-[acp] methyl ester + NADPH + H+ <=> 3-Hydroxypimeloyl-[acp] methyl ester + NADP+ (R10120, EC 1.1.1.100). Catalysed by 3-oxoacyl-[acyl-carrier protein] reductase: LPA45_03620, LPA45_04230, LPA45_05745, fabG, LPA45_18970, LPA45_19025, LPA45_21745, LPA45_25760.
Step 8: 3-Hydroxypimeloyl-[acp] methyl ester <=> Enoylpimeloyl-[acp] methyl ester. 3-Hydroxypimeloyl-[acp] methyl ester <=> Enoylpimeloyl-[acp] methyl ester + H2O (R10121, EC 4.2.1.59). Catalysed by 3-hydroxyacyl-[acyl-carrier-protein] dehydratase: fabZ.
Step 9: Enoylpimeloyl-[acp] methyl ester <=> Pimeloyl-[acyl-carrier protein] methyl ester. Enoylpimeloyl-[acp] methyl ester + NADPH + H+ <=> Pimeloyl-[acyl-carrier protein] methyl ester + NADP+ (R10122, EC 1.3.1.10). Catalysed by enoyl-[acyl-carrier protein] reductase I: fabI.
Step 10: Pimeloyl-[acyl-carrier protein] methyl ester <=> Pimeloyl-[acyl-carrier protein]. Reaction R09725. No gene is listed for this step.

## Riboflavin biosynthesis, plants and bacteria, GTP => riboflavin/FMN/FAD (module M00125, partly present)
Step 1: GTP <=> 2,5-Diamino-6-(5-phospho-D-ribosylamino)pyrimidin-4(3H)-one. GTP + 4 H2O <=> Formate + 2,5-Diamino-6-(5-phospho-D-ribosylamino)pyrimidin-4(3H)-one + 2 Orthophosphate (R00425, EC 3.5.4.25). Catalysed by GTP cyclohydrolase II: ribA (LPA45_18100); 3,4-dihydroxy 2-butanone 4-phosphate synthase / GTP cyclohydrolase II: ribB (LPA45_13135), LPA45_24110.
Step 2: 2,5-Diamino-6-(5-phospho-D-ribosylamino)pyrimidin-4(3H)-one <=> 5-Amino-6-(5'-phosphoribosylamino)uracil. 2,5-Diamino-6-(5-phospho-D-ribosylamino)pyrimidin-4(3H)-one + H2O <=> 5-Amino-6-(5'-phosphoribosylamino)uracil + Ammonia (R03459, EC 3.5.4.26). Catalysed by diaminohydroxyphosphoribosylaminopyrimidine deaminase / 5-amino-6-(5-phosphoribosylamino)uracil reductase: ribD (LPA45_13125).
Step 3: 5-Amino-6-(5'-phosphoribosylamino)uracil <=> 5-Amino-6-(5'-phospho-D-ribitylamino)uracil. 5-Amino-6-(5'-phospho-D-ribitylamino)uracil + NADP+ <=> 5-Amino-6-(5'-phosphoribosylamino)uracil + NADPH + H+ (R03458, EC 1.1.1.193). Catalysed by diaminohydroxyphosphoribosylaminopyrimidine deaminase / 5-amino-6-(5-phosphoribosylamino)uracil reductase: ribD.
Step 4: 5-Amino-6-(5'-phospho-D-ribitylamino)uracil <=> 5-Amino-6-(1-D-ribitylamino)uracil. Reaction R07280. No gene is listed for this step.
Step 5: New starting compound: D-Ribulose 5-phosphate <=> L-3,4-Dihydroxybutan-2-one 4-phosphate. D-Ribulose 5-phosphate <=> L-3,4-Dihydroxybutan-2-one 4-phosphate + Formate (R07281, EC 4.1.99.12). Catalysed by 3,4-dihydroxy 2-butanone 4-phosphate synthase / GTP cyclohydrolase II: ribB, LPA45_24110.
Step 6: 5-Amino-6-(1-D-ribitylamino)uracil + L-3,4-Dihydroxybutan-2-one 4-phosphate <=> 6,7-Dimethyl-8-(D-ribityl)lumazine. 5-Amino-6-(1-D-ribitylamino)uracil + L-3,4-Dihydroxybutan-2-one 4-phosphate <=> 6,7-Dimethyl-8-(D-ribityl)lumazine + 2 H2O + Orthophosphate (R04457, EC 2.5.1.78). Catalysed by 6,7-dimethyl-8-ribityllumazine synthase: ribH (LPA45_13140).
Step 7: 6,7-Dimethyl-8-(D-ribityl)lumazine <=> Riboflavin. 2 6,7-Dimethyl-8-(D-ribityl)lumazine <=> Riboflavin + 5-Amino-6-(1-D-ribitylamino)uracil (R00066, EC 2.5.1.9). Catalysed by riboflavin synthase: LPA45_13130.
Step 8: Riboflavin <=> FMN. ATP + Riboflavin <=> ADP + FMN (R00549, EC 2.7.1.26). Catalysed by riboflavin kinase / FMN adenylyltransferase: LPA45_14100.
Step 9: FMN <=> FAD. ATP + FMN <=> Diphosphate + FAD (R00161, EC 2.7.7.2). Catalysed by riboflavin kinase / FMN adenylyltransferase: LPA45_14100.

## Ubiquinone biosynthesis, prokaryotes, chorismate (+ polyprenyl-PP) => ubiquinol (module M00117, partly present)
Step 1: Chorismate <=> 4-Hydroxybenzoate. Reaction R01302 (LPA45_14700), as in step 1 of module M00989.
Step 2: 4-Hydroxybenzoate + all-trans-Polyprenyl diphosphate <=> 4-Hydroxy-3-polyprenylbenzoate. Reaction R05000 (ubiA), as in step 2 of module M00989.
Step 3: 4-Hydroxy-3-polyprenylbenzoate <=> 2-Polyprenylphenol. Reaction R04985 (ubiD, LPA45_15775), as in step 3 of module M00989.
Step 4: 2-Polyprenylphenol <=> 2-Polyprenyl-6-hydroxyphenol. Reaction R08768. No gene is listed for this step.
Step 5: 2-Polyprenyl-6-hydroxyphenol <=> 2-Polyprenyl-6-methoxyphenol. Reaction R08769 (ubiG), as in step 5 of module M00989.
Step 6: 2-Polyprenyl-6-methoxyphenol <=> 2-Methoxy-6-all-trans-polyprenyl-1,4-benzoquinol. 2-Polyprenyl-6-methoxyphenol + Oxygen <=> 2-Methoxy-6-all-trans-polyprenyl-1,4-benzoquinol + H2O (R12658, EC 1.14.13.-). Catalysed by 2-octaprenyl-6-methoxyphenol hydroxylase: LPA45_02380.
Step 7: 2-Methoxy-6-all-trans-polyprenyl-1,4-benzoquinol <=> 5-Methoxy-2-methyl-3-(all-trans-polyprenyl)benzene-1,4-diol. Reaction R09737 (ubiE), as in step 7 of module M00989.
Step 8: 5-Methoxy-2-methyl-3-(all-trans-polyprenyl)benzene-1,4-diol <=> 3-Demethylubiquinol. 5-Methoxy-2-methyl-3-(all-trans-polyprenyl)benzene-1,4-diol + Reduced acceptor + Oxygen <=> 3-Demethylubiquinol + Acceptor + H2O (R12067, EC 1.14.99.60). Catalysed by 3-demethoxyubiquinol 3-hydroxylase: coq7 (LPA45_15340).
Step 9: 3-Demethylubiquinol <=> Ubiquinol. Reaction R12657 (ubiG), as in step 9 of module M00989.

## C5 isoprenoid biosynthesis, non-mevalonate pathway (module M00096, partly present)
Step 1: D-Glyceraldehyde 3-phosphate + Pyruvate <=> 1-Deoxy-D-xylulose 5-phosphate. Pyruvate + D-Glyceraldehyde 3-phosphate <=> 1-Deoxy-D-xylulose 5-phosphate + CO2 (R05636, EC 2.2.1.7). Catalysed by 1-deoxy-D-xylulose-5-phosphate synthase: dxs (LPA45_12580).
Step 2: 1-Deoxy-D-xylulose 5-phosphate <=> 2-C-Methyl-D-erythritol 4-phosphate. 2-C-Methyl-D-erythritol 4-phosphate + NADP+ <=> 1-Deoxy-D-xylulose 5-phosphate + NADPH + H+ (R05688, EC 1.1.1.267). Catalysed by 1-deoxy-D-xylulose-5-phosphate reductoisomerase: ispC (LPA45_09030).
Step 3: 2-C-Methyl-D-erythritol 4-phosphate <=> 4-(Cytidine 5'-diphospho)-2-C-methyl-D-erythritol. 2-C-Methyl-D-erythritol 4-phosphate + CTP <=> 4-(Cytidine 5'-diphospho)-2-C-methyl-D-erythritol + Diphosphate (R05633, EC 2.7.7.60). Catalysed by 2-C-methyl-D-erythritol 4-phosphate cytidylyltransferase: ispD (LPA45_06565).
Step 4: 4-(Cytidine 5'-diphospho)-2-C-methyl-D-erythritol <=> 2-Phospho-4-(cytidine 5'-diphospho)-2-C-methyl-D-erythritol. 4-(Cytidine 5'-diphospho)-2-C-methyl-D-erythritol + ATP <=> 2-Phospho-4-(cytidine 5'-diphospho)-2-C-methyl-D-erythritol + ADP (R05634, EC 2.7.1.148). Catalysed by 4-diphosphocytidyl-2-C-methyl-D-erythritol kinase: ispE (LPA45_01665).
Step 5: 2-Phospho-4-(cytidine 5'-diphospho)-2-C-methyl-D-erythritol <=> 2-C-Methyl-D-erythritol 2,4-cyclodiphosphate. 2-Phospho-4-(cytidine 5'-diphospho)-2-C-methyl-D-erythritol <=> 2-C-Methyl-D-erythritol 2,4-cyclodiphosphate + CMP (R05637, EC 4.6.1.12). Catalysed by 2-C-methyl-D-erythritol 2,4-cyclodiphosphate synthase: ispF (LPA45_06570).
Step 6: 2-C-Methyl-D-erythritol 2,4-cyclodiphosphate <=> 1-Hydroxy-2-methyl-2-butenyl 4-diphosphate. 2-C-Methyl-D-erythritol 2,4-cyclodiphosphate + 2 Reduced ferredoxin <=> 1-Hydroxy-2-methyl-2-butenyl 4-diphosphate + H2O + 2 Oxidized ferredoxin (R08689, EC 1.17.7.1). Catalysed by (E)-4-hydroxy-3-methylbut-2-enyl-diphosphate synthase: ispG (LPA45_10845). Alternatively: 1-Hydroxy-2-methyl-2-butenyl 4-diphosphate + H2O + Oxidized flavodoxin <=> 2-C-Methyl-D-erythritol 2,4-cyclodiphosphate + Reduced flavodoxin (R10859, EC 1.17.7.3). Catalysed by (E)-4-hydroxy-3-methylbut-2-enyl-diphosphate synthase: ispG.
Step 7: 1-Hydroxy-2-methyl-2-butenyl 4-diphosphate <=> Isopentenyl diphosphate. 1-Hydroxy-2-methyl-2-butenyl 4-diphosphate + 2 Reduced ferredoxin + 2 H+ <=> Isopentenyl diphosphate + 2 Oxidized ferredoxin + H2O (R05884, EC 1.17.7.4). Catalysed by 4-hydroxy-3-methylbut-2-en-1-yl diphosphate reductase: ispH (LPA45_14025), ispH (LPA45_28480).
Step 8: Isopentenyl diphosphate <=> Dimethylallyl diphosphate. Reaction R01123. No gene is listed for this step.

## Methylaspartate cycle (module M00740, partly present)
Step 1: Oxaloacetate + Acetyl-CoA <=> Citrate. Reaction R00351 (LPA45_08400, gltA, prpC), as in step 1 of module M00009.
Step 2: Citrate <=> cis-Aconitate. Reaction R01325 (acnB, acnA), as in step 2 of module M00009.
Step 3: cis-Aconitate <=> Isocitrate. Reaction R01900 (acnB, acnA), as in step 2 of module M00009.
Step 4: Isocitrate <=> Oxalosuccinate. Reaction R01899 (icd, LPA45_29085), as in step 3 of module M00009.
Step 5: Oxalosuccinate <=> 2-Oxoglutarate. Reaction R00268 (icd, LPA45_29085), as in step 3 of module M00009.
